Generated by homology with MetaCyc database (JunGeng/Microbiota-D3), a genome-scale metabolic model of Bacteroides fragilis YCH46: subsystems with one or two reactions (part 4 of 5)

1. malonyl CoA-acyl carrier protein transacylase;[acyl-carrier-protein] S-malonyltransferase;[acp] S-malonyltransferase;malonyl-CoA:ACP transacylase;[acyl-carrier protein] S-malonyltransferase;malonyl CoA-acyl carrier protein transacylase, mitochondrial;malonyl-CoA:[acyl-carrier protein] S-malonyltransferase, EC 2.3.1.86, 2.3.1.85, 2.3.1.39
   Acyl carrier protein + malonyl-CoA => CoA + Malonyl-acyl-carrierprotein-  (system)
   Genes: YP_099539.1
Subsystem: mupirocin biosynthesis

1. acetoacetyl-[acp] reductase;acetoacyl-[acp] reductase;acetoacetyl-[acyl-carrier-protein]:NADPH+ oxidoreductase;acetoacetyl-[acyl-carrier protein] reductase;3-oxoacyl-[acyl-carrier-protein] reductase, EC 2.3.1.86, 2.3.1.85, 1.1.1.100
   Acetoacetyl-ACP + NADPH + H+ => Beta-3-hydroxybutyryl-ACPs + NADP+  (system)
   Genes: YP_098719.1 or YP_101394.1
Subsystem: palmitate biosynthesis I (animals and fungi)

1. long-chain-fatty-acidmdash[acyl-carrier-protein] ligase, EC 6.2.1.20
   Acyl carrier protein + ATP + Long-Chain-Fatty-Acids => AMP + Long-Chain-Acyl-ACPs + diphosphate  (system)
   Genes: YP_099102.1
Subsystem: alkane biosynthesis I

1. [sulfur carrier protein TtuB] adenylyltransferase
   ATP + H+ + C-terminal Gly-Gly residue => Adenylated-ThiS-Proteins + diphosphate  (system)
   Genes: YP_099817.1
Subsystem: tRNA-uridine 2-thiolation (thermophilic bacteria)

1. pyruvate synthase;pyruvate:ferredoxin oxidoreductase;pyruvate ferredoxin oxidoreductase;pyruvate-ferredoxin oxidoreductase, EC 1.2.7.1
   CoA + 2 Oxidized-ferredoxins + pyruvate <=> acetyl-CoA + CO2 + H+ + 2 Reduced-ferredoxins  (system)
   Genes: YP_100610.1
2. Fe hydrogenase;Ech hydrogenase, EC 1.12.7.2
   H2 + 2 Oxidized-ferredoxins <=> 2 H+ + 2 Reduced-ferredoxins  (system)
   Genes: YP_098151.1
Subsystem: L-glutamate degradation VII (to butanoate)

1. pyruvate synthase;pyruvate:ferredoxin oxidoreductase;pyruvate ferredoxin oxidoreductase;pyruvate-ferredoxin oxidoreductase, EC 1.2.7.1
   CoA + 2 Oxidized-ferredoxins + pyruvate <=> acetyl-CoA + CO2 + H+ + 2 Reduced-ferredoxins  (system)
   Genes: YP_100610.1
Subsystem: isopropanol biosynthesis (engineered)

1. pyruvate synthase;pyruvate:ferredoxin oxidoreductase;pyruvate ferredoxin oxidoreductase;pyruvate-ferredoxin oxidoreductase, EC 1.2.7.1
   CoA + 2 Oxidized-ferredoxins + pyruvate <=> acetyl-CoA + CO2 + H+ + 2 Reduced-ferredoxins  (system)
   Genes: YP_100610.1
Subsystem: pyruvate fermentation to acetate I

1. pyruvate synthase;pyruvate:ferredoxin oxidoreductase;pyruvate ferredoxin oxidoreductase;pyruvate-ferredoxin oxidoreductase, EC 1.2.7.1
   CoA + 2 Oxidized-ferredoxins + pyruvate <=> acetyl-CoA + CO2 + H+ + 2 Reduced-ferredoxins  (system)
   Genes: YP_100610.1
Subsystem: pyruvate fermentation to acetate III

1. pyruvate synthase;pyruvate:ferredoxin oxidoreductase;pyruvate ferredoxin oxidoreductase;pyruvate-ferredoxin oxidoreductase, EC 1.2.7.1
   CoA + 2 Oxidized-ferredoxins + pyruvate <=> acetyl-CoA + CO2 + H+ + 2 Reduced-ferredoxins  (system)
   Genes: YP_100610.1
2. succinyl-CoA synthetase (ADP-forming);succinate-CoA ligase;Succinyl-CoA ligase;succinyl-CoA ligase, EC 6.2.1.5
   ATP + CoA + succinate <=> ADP + phosphate + succinyl-CoA  (system)
   Genes: YP_099537.1 or YP_099538.1
Subsystem: pyruvate fermentation to acetate VI

1. pyruvate synthase;pyruvate:ferredoxin oxidoreductase;pyruvate ferredoxin oxidoreductase;pyruvate-ferredoxin oxidoreductase, EC 1.2.7.1
   CoA + 2 Oxidized-ferredoxins + pyruvate <=> acetyl-CoA + CO2 + H+ + 2 Reduced-ferredoxins  (system)
   Genes: YP_100610.1
Subsystem: pyruvate fermentation to acetate VII

1. pyruvate synthase;pyruvate:ferredoxin oxidoreductase;pyruvate ferredoxin oxidoreductase;pyruvate-ferredoxin oxidoreductase, EC 1.2.7.1
   CoA + 2 Oxidized-ferredoxins + pyruvate <=> acetyl-CoA + CO2 + H+ + 2 Reduced-ferredoxins  (system)
   Genes: YP_100610.1
Subsystem: pyruvate fermentation to acetone

1. pyruvate synthase;pyruvate:ferredoxin oxidoreductase;pyruvate ferredoxin oxidoreductase;pyruvate-ferredoxin oxidoreductase, EC 1.2.7.1
   CoA + 2 Oxidized-ferredoxins + pyruvate <=> acetyl-CoA + CO2 + H+ + 2 Reduced-ferredoxins  (system)
   Genes: YP_100610.1
Subsystem: pyruvate fermentation to butanol I

1. pyruvate synthase;pyruvate:ferredoxin oxidoreductase;pyruvate ferredoxin oxidoreductase;pyruvate-ferredoxin oxidoreductase, EC 1.2.7.1
   CoA + 2 Oxidized-ferredoxins + pyruvate <=> acetyl-CoA + CO2 + H+ + 2 Reduced-ferredoxins  (system)
   Genes: YP_100610.1
Subsystem: pyruvate fermentation to ethanol III

1. pyruvate synthase;pyruvate:ferredoxin oxidoreductase;pyruvate ferredoxin oxidoreductase;pyruvate-ferredoxin oxidoreductase, EC 1.2.7.1
   CoA + 2 Oxidized-ferredoxins + pyruvate <=> acetyl-CoA + CO2 + H+ + 2 Reduced-ferredoxins  (system)
   Genes: YP_100610.1
Subsystem: pyruvate fermentation to hexanol (engineered)

1. pyruvate synthase;pyruvate:ferredoxin oxidoreductase;pyruvate ferredoxin oxidoreductase;pyruvate-ferredoxin oxidoreductase, EC 1.2.7.1
   CoA + 2 Oxidized-ferredoxins + pyruvate <=> acetyl-CoA + CO2 + H+ + 2 Reduced-ferredoxins  (system)
   Genes: YP_100610.1
2. pyruvate formate-lyase;pyruvate formate lyase, EC 2.3.1.54
   acetyl-CoA + formate <=> CoA + pyruvate  (system)
   Genes: YP_098622.1
Subsystem: reductive monocarboxylic acid cycle

1. glycine decarboxylase;glycine dehydrogenase, EC 1.4.4.2
   glycine + PROTEIN-LIPOYLLYSINE + H+ <=> AMINOMETHYLDIHYDROLIPOYL-GCVH + CO2  (system)
   Genes: YP_099306.1
Subsystem: glycine biosynthesis II

1. glycine decarboxylase;glycine dehydrogenase, EC 1.4.4.2
   glycine + PROTEIN-LIPOYLLYSINE + H+ <=> AMINOMETHYLDIHYDROLIPOYL-GCVH + CO2  (system)
   Genes: YP_099306.1
2. aminomethyltransferase, EC 2.1.2.10
   AMINOMETHYLDIHYDROLIPOYL-GCVH + H4PteGlun <=> ammonium + DIHYDROLIPOYL-GCVH + (-)CH2H4folate  (system)
   Genes: YP_098587.1
Subsystem: glycine cleavage

1. methylated MtbC protein:CoM methyltransferase, EC 2.1.1.247
   coenzyme M + Methylated-MtbC-Proteins => methyl-CoM + MtbC-Proteins + H+  (system)
   Genes: YP_098130.1 or YP_100345.1
Subsystem: methanogenesis from dimethylamine

1. stearatemdash[acyl-carrier-protein] ligase, EC 6.2.1.20
   Acyl carrier protein + ATP + stearate => AMP + diphosphate + Stearoyl-[acyl-carrier protein]  (system)
   Genes: YP_099102.1
   Evidence: PMID 794875
Subsystem: heptadecane biosynthesis

1. Fe hydrogenase;Ech hydrogenase, EC 1.12.7.2
   H2 + 2 Oxidized-ferredoxins <=> 2 H+ + 2 Reduced-ferredoxins  (system)
   Genes: YP_098151.1
Subsystem: hydrogen production III

1. Fe hydrogenase;Ech hydrogenase, EC 1.12.7.2
   H2 + 2 Oxidized-ferredoxins <=> 2 H+ + 2 Reduced-ferredoxins  (system)
   Genes: YP_098151.1
Subsystem: hydrogen production VI

1. Fe hydrogenase;Ech hydrogenase, EC 1.12.7.2
   H2 + 2 Oxidized-ferredoxins <=> 2 H+ + 2 Reduced-ferredoxins  (system)
   Genes: YP_098151.1
Subsystem: hydrogen production VIII

1. biotin carboxylase;Biotin carboxylase, EC 6.3.4.14
   ATP + hydrogencarbonate + a [BCCP dimer]-N6-biotinyl-L-lysine => ADP + H+ + phosphate + a [BCCP dimer]-N6-carboxybiotinyl-L-lysine  (system)
   Genes: YP_100806.1
Subsystem: biotin-carboxyl carrier protein assembly

1. F420H2:methanophenazine dehydrogenase, EC 1.5.98.3
   methanophenazine + Reduced-Factor-F420 => dihydromethanophenazine + Oxidized-Factor-F420  (system)
   Genes: YP_098152.1
Subsystem: coenzyme B/coenzyme M regeneration I (methanophenazine-dependent)

1. thioredoxin reductase, EC 1.8.1.9
   NADPH + Ox-Thioredoxin + H+ => NADP+ + Red-Thioredoxin  (system)
   Genes: YP_098319.1
Subsystem: thioredoxin pathway

1. 3-dehydroquinate synthase, EC 4.2.3.4
   3-deoxy-D-arabino-heptulosonate 7-phosphate => 3-dehydroquinate + phosphate  (system)
   Genes: YP_098028.1
Subsystem: 3-dehydroquinate biosynthesis I

1. 3-dehydroquinate dehydratase, EC 4.2.1.10
   3-dehydroquinate <=> 3-dehydroshikimate + H2O  (system)
   Genes: YP_101754.1
Subsystem: gallate biosynthesis

1. 3-dehydroquinate dehydratase, EC 4.2.1.10
   3-dehydroquinate <=> 3-dehydroshikimate + H2O  (system)
   Genes: YP_101754.1
Subsystem: quinate degradation I

1. 3-dehydroquinate dehydratase, EC 4.2.1.10
   3-dehydroquinate <=> 3-dehydroshikimate + H2O  (system)
   Genes: YP_101754.1
Subsystem: quinate degradation II

1. periplasmic nitrite reductase, EC 1.7.2.2
   nitrite + 8 H+ + 6 A-REDUCED-TORY-PROTEIN => ammonium + 2 H2O + 6 Cytochromes-C-Oxidized  (system)
   Genes: YP_097703.1
Subsystem: formate to nitrite electron transfer

1. 3-oxo-cis-Delta5-dodecenoyl-[acp] reductase, EC 1.1.1.100
   NADPH + H+ + O-[S-3-oxo-(5Z-dodecenoylpantetheine)-4'-phosphoryl]-L-serine residue => NADP+ + O-[S-(3R)-hydroxy-(5Z)-dodecenoylpantetheine-4'-phosphoryl]-L-serine residue  (system)
   Genes: YP_098719.1 or YP_101394.1
Subsystem: (5Z)-dodecenoate biosynthesis I

1. 3-oxo-cis-Delta5-dodecenoyl-[acp] reductase, EC 1.1.1.100
   NADPH + H+ + O-[S-3-oxo-(5Z-dodecenoylpantetheine)-4'-phosphoryl]-L-serine residue => NADP+ + O-[S-(3R)-hydroxy-(5Z)-dodecenoylpantetheine-4'-phosphoryl]-L-serine residue  (system)
   Genes: YP_098719.1 or YP_101394.1
Subsystem: (5Z)-dodecenoate biosynthesis II

1. long-chain-fatty-acidmdashCoA ligase;long-chain-fatty-acid-CoA ligase;Very long-chain acyl-CoA synthetase, EC 6.2.1.3
   ATP + CoA + Long-Chain-Fatty-Acids => AMP + Long-Chain-Acyl-CoAs + diphosphate  (system)
   Genes: YP_097656.1 or YP_101133.1
Subsystem: alkane biosynthesis II

1. long-chain-fatty-acidmdashCoA ligase;long-chain-fatty-acid-CoA ligase;Very long-chain acyl-CoA synthetase, EC 6.2.1.3
   ATP + CoA + Long-Chain-Fatty-Acids => AMP + Long-Chain-Acyl-CoAs + diphosphate  (system)
   Genes: YP_097656.1 or YP_101133.1
Subsystem: long chain fatty acid ester synthesis (engineered)

1. long-chain-fatty-acidmdashCoA ligase;long-chain-fatty-acid-CoA ligase;Very long-chain acyl-CoA synthetase, EC 6.2.1.3
   ATP + CoA + Long-Chain-Fatty-Acids => AMP + Long-Chain-Acyl-CoAs + diphosphate  (system)
   Genes: YP_097656.1 or YP_101133.1
Subsystem: long-chain fatty acid activation

1. long-chain-fatty-acidmdashCoA ligase;long-chain-fatty-acid-CoA ligase;Very long-chain acyl-CoA synthetase, EC 6.2.1.3
   ATP + CoA + Long-Chain-Fatty-Acids => AMP + Long-Chain-Acyl-CoAs + diphosphate  (system)
   Genes: YP_097656.1 or YP_101133.1
2. 1-acylglycerophosphocholine O-acyltransferase;acyl-CoA:lysophosphatidylcholine acyltransferase;TAfaZzin, EC 2.3.1.23
   1-Acyl-sn-glycero-3-phosphocholines + ACYL-COA <=> CoA + Lecithin  (system)
   Genes: YP_100392.1
   Evidence: PMID 6497849
Subsystem: phosphatidylcholine acyl editing

1. long-chain-fatty-acidmdashCoA ligase;long-chain-fatty-acid-CoA ligase;Very long-chain acyl-CoA synthetase, EC 6.2.1.3
   ATP + CoA + Long-Chain-Fatty-Acids => AMP + Long-Chain-Acyl-CoAs + diphosphate  (system)
   Genes: YP_097656.1 or YP_101133.1
Subsystem: wax esters biosynthesis II

1. dihydrolipoamide dehydrogenase;dihydrolipoate dehydrogenase;dihydrolipoyltranssuccinylase N6-(dihydrolipoyl)lysine:NAD+ oxidoreductase;dihydrolipoyl dehydrogenase, EC 1.8.1.4
   NAD+ + Oxo-glutarate-dehydrogenase-DH-lipoyl <=> NADH + Oxo-glutarate-dehydrogenase-lipoyl + H+  (system)
   Genes: YP_098776.1
   Evidence: PMID 13767908, 13471525, 16746974, 10966480
Subsystem: 2-oxoglutarate decarboxylation to succinyl-CoA

1. ribitol-5-phosphate cytidylyltransferase;D-ribitol-5-phosphate cytidylyltransferase, EC 2.7.7.40
   D-ribitol 5-phosphate + CTP + H+ => CDP-ribitol + diphosphate  (system)
   Genes: YP_101238.1
Subsystem: alpha-dystroglycan glycosylation

1. ribitol-5-phosphate cytidylyltransferase;D-ribitol-5-phosphate cytidylyltransferase, EC 2.7.7.40
   D-ribitol 5-phosphate + CTP + H+ => CDP-ribitol + diphosphate  (system)
   Genes: YP_101238.1
2. Rbo-P-Glc-AATGal-PP-undecaprenol N-acetyl-D-galactosamine transferase
   UDP-N-acetyl-alpha-D-galactosamine + (Rib-ol)-P-Glc-AATGal-PP-undecaprenol => GalNAc-(Rib-ol)-P-Glc-AATGal-PP-undecaprenol + H+ + UDP  (system)
   Genes: YP_097511.1 or YP_098827.1 or YP_099122.1 or YP_099855.1
Subsystem: type IV lipoteichoic acid biosynthesis (S. pneumoniae)

1. alpha-D-glucose-1-phosphate cytidylyltransferase, EC 2.7.7.33
   CTP + alpha-D-glucopyranose 1-phosphate + H+ <=> CDP-alpha-D-glucose + diphosphate  (system)
   Genes: YP_098818.1
2. phosphoglucomutase;alpha-phosphoglucomutase, EC 5.4.2.2
   alpha-D-glucopyranose 1-phosphate <=> D-glucose-6-phosphate  (system)
   Genes: YP_098763.1
Subsystem: streptomycin biosynthesis

1. undecaprenyl-phosphate glucose phosphotransferase, EC 2.7.8.31
   UDP-alpha-D-glucose + di-trans,octa-cis-undecaprenyl phosphate => alpha-D-glucopyranosyl-diphosphoundecaprenol + UMP  (system)
   Genes: YP_100051.1
Subsystem: acetan biosynthesis

1. undecaprenyl-phosphate glucose phosphotransferase, EC 2.7.8.31
   UDP-alpha-D-glucose + di-trans,octa-cis-undecaprenyl phosphate => alpha-D-glucopyranosyl-diphosphoundecaprenol + UMP  (system)
   Genes: YP_100051.1
Subsystem: xanthan biosynthesis

1. farnesyl diphosphate phosphohydrolase;farnesyl diphosphate phosphatase, EC 3.6.1.68
   (2E,6E)-farnesyl diphosphate + H2O => (2E,6E)-farnesyl phosphate + H+ + phosphate  (system)
   Genes: YP_097339.1
   Evidence: PMID 19168029
Subsystem: juvenile hormone III biosynthesis I

1. 2-aminoethylphosphonate aminotransferase, EC 2.6.1.37
   (2-aminoethyl)phosphonate + pyruvate <=> phosphonoacetaldehyde + L-alanine  (system)
   Genes: YP_099115.1 or YP_100972.1
2. phosphonoacetaldehyde hydrolase, EC 3.11.1.1
   phosphonoacetaldehyde + H2O <=> acetaldehyde + H+ + phosphate  (system)
   Genes: YP_100973.1
Subsystem: 2-aminoethylphosphonate degradation I

1. 2-aminoethylphosphonate aminotransferase, EC 2.6.1.37
   (2-aminoethyl)phosphonate + pyruvate <=> phosphonoacetaldehyde + L-alanine  (system)
   Genes: YP_099115.1 or YP_100972.1
Subsystem: 2-aminoethylphosphonate degradation II

1. NAD(P)H sulfur oxidoreductase, EC 1.8.1.18
   S0 + NADH-P-OR-NOP + H+ => hydrogen sulfide + NAD(P)+  (system)
   Genes: YP_097858.1
Subsystem: sulfur reduction III

1. glycerol-2-phosphate cytidylyltransfrase
   glycerol 2-phosphate + CTP + H+ => CDP-2-glycerol + diphosphate  (system)
   Genes: YP_099112.1
   Evidence: PMID 20729354
Subsystem: cytidine-5'-diphosphate-glycerol biosynthesis

1. purine ribonucleoside:arsenate alpha-D-ribosyltransferase, EC 2.4.2.1
   arsenate + Purine-Ribonucleosides => Purine-Bases + ribose-1-arsenate  (system)
   Genes: YP_100730.1
Subsystem: arsenate detoxification I (glutaredoxin)

1. glutamatemdashtRNA ligase;glutamyl-tRNAGlu synthetase, EC 6.1.1.17
   ATP + L-glutamate + GLT-tRNAs => AMP + Charged-GLT-tRNAs + diphosphate  (system)
   Genes: YP_101483.1
Subsystem: tetrapyrrole biosynthesis I (from glutamate)

1. cysteine conjugate beta-lyase;L-cysteine-S-conjugate thiol-lyase (deaminating pyruvate-forming);cysteine-S-conjugate beta-lyase;cystein-S-conjugate beta-lyase, EC 4.4.1.13
   S-Substituted-L-Cysteines + H2O => ammonium + pyruvate + Thiols  (system)
   Genes: YP_098274.1 or YP_099362.1
Subsystem: glutathione-mediated detoxification II

1. seryl-tRNAsec synthetase;L-serine:tRNASec ligase (AMP-forming), EC 6.1.1.11
   ATP + L-serine + ALA-tRNAs => AMP + L-seryl-SEC-tRNAs + diphosphate  (system)
   Genes: YP_098291.1
Subsystem: L-selenocysteine biosynthesis I (bacteria)

1. seryl-tRNAsec synthetase;L-serine:tRNASec ligase (AMP-forming), EC 6.1.1.11
   ATP + L-serine + ALA-tRNAs => AMP + L-seryl-SEC-tRNAs + diphosphate  (system)
   Genes: YP_098291.1
Subsystem: L-selenocysteine biosynthesis II (archaea and eukaryotes)

1. cysteinylglycine dipeptidase;Cys-Gly metallodipeptidase, EC 3.4.13.18
   L-cysteinylglycine + H2O => L-cysteine + glycine  (system)
   Genes: YP_098065.1 or YP_100518.1 or YP_101069.1
Subsystem: gamma-glutamyl cycle

1. cysteinylglycine dipeptidase;Cys-Gly metallodipeptidase, EC 3.4.13.18
   L-cysteinylglycine + H2O => L-cysteine + glycine  (system)
   Genes: YP_098065.1 or YP_100518.1 or YP_101069.1
Subsystem: glutathione degradation (DUG pathway - yeast)

1. glutamyl-tRNAGln synthetase, EC 6.1.1.24
   ATP + GLN-tRNAs + L-glutamate => AMP + L-glutamyl-tRNAGln + diphosphate  (system)
   Genes: YP_101483.1
Subsystem: glutaminyl-tRNAgln biosynthesis via transamidation

1. NMN 5'-nucleotidase;beta-nicotinamide D-ribonucleotide phosphohydrolase, EC 3.1.3.5
   beta-nicotinamide D-ribonucleotide + H2O => 1-(beta-D ribofuranosyl)nicotinamide + phosphate  (system)
   Genes: YP_097848.1
Subsystem: NAD salvage pathway III (to nicotinamide riboside)

1. NMN 5'-nucleotidase;beta-nicotinamide D-ribonucleotide phosphohydrolase, EC 3.1.3.5
   beta-nicotinamide D-ribonucleotide + H2O => 1-(beta-D ribofuranosyl)nicotinamide + phosphate  (system)
   Genes: YP_097848.1
2. nicotinate phosphoribosyltransferase;nicotinate phosphoribosyl transferase, EC 6.3.4.21
   ATP + nicotinate + 5-phospho-alpha-D-ribose 1-diphosphate + H2O => ADP + beta-nicotinate D-ribonucleotide + diphosphate + phosphate  (system)
   Genes: YP_100801.1
Subsystem: pyridine nucleotide cycling (plants)

1. methylated MtmC protein:CoM methyltransferase, EC 2.1.1.247
   coenzyme M + Methylated-MtmC-Proteins => methyl-CoM + MtmC-Proteins + H+  (system)
   Genes: YP_098130.1 or YP_100345.1
Subsystem: methanogenesis from methylamine

1. glycoprotein-N-acetylgalactosamine 3-beta-galactosyltransferase;[glycoprotein]-N-acetylgalactosamine beta-1,3-galactosyltransferase, EC 2.4.1.122
   UDP-alpha-D-galactose + D-Gal-NAc--Glycoproteins => Core1 + H+ + UDP  (system)
   Genes: YP_099856.1
Subsystem: mucin core 1 and core 2 O-glycosylation

1. limonene hydroxylase
   (4R)-limonene + NADH + oxygen + H+ => (4R)-perillyl alcohol + NAD+ + H2O  (system)
   Genes: YP_097421.1 or YP_097860.1 or YP_098365.1 or YP_098800.1 or YP_098876.1 or YP_099322.1 or YP_099431.1 or YP_099648.1 or YP_101390.1
   Evidence: PMID 12743755
Subsystem: limonene degradation III (to perillate)

1. 1-acylglycerophosphocholine O-acyltransferase;acyl-CoA:lysophosphatidylcholine acyltransferase;TAfaZzin, EC 2.3.1.23
   1-Acyl-sn-glycero-3-phosphocholines + ACYL-COA <=> CoA + Lecithin  (system)
   Genes: YP_100392.1
   Evidence: PMID 6497849
Subsystem: phosphatidylcholine biosynthesis VII

1. trans-zeatin riboside monophosphate phosphoribohydrolase
   trans-zeatin riboside monophosphate + H2O => ribose-5-phosphate + trans-zeatin  (system)
   Genes: YP_097345.1 or YP_097456.1
   Evidence: PMID 17287810
2. N6-(Delta2-isopentenyl)-adenosine 5'-monophosphate phosphoribohydrolase
   N6-(Delta2-isopentenyl)-adenosine 5'-monophosphate + H2O => ribose-5-phosphate + N6-dimethylallyladenine  (system)
   Genes: YP_097345.1 or YP_097456.1
   Evidence: PMID 17287810
Subsystem: trans-zeatin biosynthesis

1. tRNA dimethylallyltransferase, EC 2.5.1.75
   dimethylallyl diphosphate + 16S -rRNA adenine => 2-methylthio-N-dimethylallyladenosine37 in tRNA + diphosphate  (system)
   Genes: YP_098188.1 or YP_098305.1
Subsystem: cis-zeatin biosynthesis

1. 3-methyl-2-oxobutanoate dehydrogenase;2-oxoisovalerate dehydrogenase, EC 1.2.1.25
   3-methyl-2-oxobutanoate + CoA + NAD+ => CO2 + isobutanoyl-CoA + NADH  (system)
   Genes: YP_098776.1 or YP_098903.1
Subsystem: L-valine degradation I

1. NADH:ubiquinone oxidoreductase 1 (external);NADH:ubiquinone oxidoreductase (internal);NADH:ubiquinone oxidoreductase 2 (external), EC 1.6.5.9
   NADH + H+ + UQ => NAD+ + UQH2  (system)
   Genes: YP_098882.1
2. NAD kinase;NAD(+) kinase, EC 2.7.1.23
   ATP + NAD+ => ADP + NADP+ + H+  (system)
   Genes: YP_101244.1
Subsystem: NAD/NADP-NADH/NADPH mitochondrial interconversion (yeast)

1. NADH:ubiquinone oxidoreductase 1 (external);NADH:ubiquinone oxidoreductase (internal);NADH:ubiquinone oxidoreductase 2 (external), EC 1.6.5.9
   NADH + H+ + UQ => NAD+ + UQH2  (system)
   Genes: YP_098882.1
2. cytochrome bd-II terminal oxidase;cytochrome bd-I ubiquinol oxidase
   oxygen + 2 UQH2 => 2 UQ + 2 H2O  (system)
   Genes: YP_099157.1 or YP_099158.1
Subsystem: NADH to cytochrome bd oxidase electron transfer II

1. NADH:ubiquinone oxidoreductase 1 (external);NADH:ubiquinone oxidoreductase (internal);NADH:ubiquinone oxidoreductase 2 (external), EC 1.6.5.9
   NADH + H+ + UQ => NAD+ + UQH2  (system)
   Genes: YP_098882.1
Subsystem: NADH to cytochrome bo oxidase electron transfer II

1. NADH:ubiquinone oxidoreductase 1 (external);NADH:ubiquinone oxidoreductase (internal);NADH:ubiquinone oxidoreductase 2 (external), EC 1.6.5.9
   NADH + H+ + UQ => NAD+ + UQH2  (system)
   Genes: YP_098882.1
Subsystem: nitrate reduction VIIIb (dissimilatory)

1. D-glycero-alpha-D-manno-heptose-7-phosphate kinase, EC 2.7.1.168
   ATP + D-glycero-D-manno-heptose 7-phosphate => ADP + D-glycero-alpha-D-manno-heptose 1,7-bisphosphate + H+  (system)
   Genes: YP_099870.1
Subsystem: GDP-D-glycero-alpha-D-manno-heptose biosynthesis

1. 2-oxo-5-methylthiopentanoate aminotransferase
   5-(methylsulfanyl)-2-oxopentanoate + Amino-Acids-20 <=> 2-Oxo-carboxylates + L-homomethionine  (system)
   Genes: YP_101273.1
Subsystem: L-homomethionine biosynthesis

1. 4-methyl-2-oxopentanoate dehydrogenase, EC 1.2.1.25
   4-methyl-2-oxopentanoate + CoA + NAD+ => CO2 + isovaleryl-CoA + NADH  (system)
   Genes: YP_098776.1 or YP_098903.1
Subsystem: L-leucine degradation I

1. 2-octaprenyl-6-methoxy-1,4-benzoquinone methylase, EC 2.1.1.201
   2-methoxy-6-all trans-octaprenyl-1,4-benzoquinol + S-Adenosyl-L-methionine => S-adenosyl-L-homocysteine + 6-methoxy-3-methyl-2-all-trans-octaprenyl-1,4-benzoquinol + H+  (system)
   Genes: YP_098202.1
Subsystem: ubiquinol-8 biosynthesis (eukaryotic)

1. 2-octaprenyl-6-methoxy-1,4-benzoquinone methylase, EC 2.1.1.201
   2-methoxy-6-all trans-octaprenyl-1,4-benzoquinol + S-Adenosyl-L-methionine => S-adenosyl-L-homocysteine + 6-methoxy-3-methyl-2-all-trans-octaprenyl-1,4-benzoquinol + H+  (system)
   Genes: YP_098202.1
Subsystem: ubiquinol-8 biosynthesis (prokaryotic)

1. cytochrome c peroxidase
   hydrogen peroxide + MQH2 => Menaquinones + 2 H2O  (system)
   Genes: YP_099549.1 or YP_099957.1
2. NADH:menaquinone oxidoreductase (H+-transporting)
   Menaquinones + NADH + H+ => MQH2 + NAD+  (system)
   Genes: YP_098153.1
Subsystem: NADH to hydrogen peroxide electron transfer

1. cytochrome c peroxidase
   hydrogen peroxide + MQH2 => Menaquinones + 2 H2O  (system)
   Genes: YP_099549.1 or YP_099957.1
Subsystem: glycerol-3-phosphate to hydrogen peroxide electron transport

1. D-alanine--D-serine ligase;D-Alanine--D-Serine ligase, EC 6.3.2.35
   ATP + D-alanine + D-serine => ADP + D-alanyl-D-serine + H+ + phosphate  (system)
   Genes: YP_097773.1
Subsystem: vancomycin resistance II

1. NADH:ubiquinone oxidoreductase (H+-transporting);NADH dehydrogenase;NADH-ubiquinone oxidoreductase;proton-translocating NADH-quinone oxidoreductase, EC 7.1.1.2
   NADH + H+ + UQ <=> NAD+ + UQH2  (system)
   Genes: YP_098145.1 or YP_098153.1 or YP_101481.1
Subsystem: Fe(II) oxidation

1. NADH:ubiquinone oxidoreductase (H+-transporting);NADH dehydrogenase;NADH-ubiquinone oxidoreductase;proton-translocating NADH-quinone oxidoreductase, EC 7.1.1.2
   NADH + H+ + UQ <=> NAD+ + UQH2  (system)
   Genes: YP_098145.1 or YP_098153.1 or YP_101481.1
2. NAD kinase;NAD(+) kinase, EC 2.7.1.23
   ATP + NAD+ => ADP + NADP+ + H+  (system)
   Genes: YP_101244.1
Subsystem: NAD/NADH phosphorylation and dephosphorylation

1. NADH:ubiquinone oxidoreductase (H+-transporting);NADH dehydrogenase;NADH-ubiquinone oxidoreductase;proton-translocating NADH-quinone oxidoreductase, EC 7.1.1.2
   NADH + H+ + UQ <=> NAD+ + UQH2  (system)
   Genes: YP_098145.1 or YP_098153.1 or YP_101481.1
2. cytochrome bd-II terminal oxidase;cytochrome bd-I ubiquinol oxidase
   oxygen + 2 UQH2 => 2 UQ + 2 H2O  (system)
   Genes: YP_099157.1 or YP_099158.1
Subsystem: NADH to cytochrome bd oxidase electron transfer I

1. NADH:ubiquinone oxidoreductase (H+-transporting);NADH dehydrogenase;NADH-ubiquinone oxidoreductase;proton-translocating NADH-quinone oxidoreductase, EC 7.1.1.2
   NADH + H+ + UQ <=> NAD+ + UQH2  (system)
   Genes: YP_098145.1 or YP_098153.1 or YP_101481.1
Subsystem: NADH to cytochrome bo oxidase electron transfer I

1. NADH:ubiquinone oxidoreductase (H+-transporting);NADH dehydrogenase;NADH-ubiquinone oxidoreductase;proton-translocating NADH-quinone oxidoreductase, EC 7.1.1.2
   NADH + H+ + UQ <=> NAD+ + UQH2  (system)
   Genes: YP_098145.1 or YP_098153.1 or YP_101481.1
Subsystem: aerobic respiration III (alternative oxidase pathway)

1. glutaconyl-CoA decarboxylase
   (E)-glutaconyl-CoA + H+ => CO2 + crotonyl-CoA  (system)
   Genes: YP_100219.1 or YP_100570.1
Subsystem: L-glutamate degradation V (via hydroxyglutarate)

1. pyruvate dehydrogenase
   CoA + NAD+ + pyruvate => acetyl-CoA + CO2 + NADH  (system)
   Genes: YP_097307.1 or YP_098900.1
2. succinyl-CoA synthetase (ADP-forming);succinate-CoA ligase;Succinyl-CoA ligase;succinyl-CoA ligase, EC 6.2.1.5
   ATP + CoA + succinate <=> ADP + phosphate + succinyl-CoA  (system)
   Genes: YP_099537.1 or YP_099538.1
Subsystem: pyruvate fermentation to acetate V

1. pyruvate dehydrogenase
   CoA + NAD+ + pyruvate => acetyl-CoA + CO2 + NADH  (system)
   Genes: YP_097307.1 or YP_098900.1
Subsystem: superpathway of glycolysis, pyruvate dehydrogenase, TCA, and glyoxylate bypass

1. pyruvate oxidase, EC 1.2.5.1
   pyruvate + UQ + H2O => acetate + CO2 + UQH2  (system)
   Genes: YP_100667.1
2. cytochrome bd-II terminal oxidase;cytochrome bd-I ubiquinol oxidase
   oxygen + 2 UQH2 => 2 UQ + 2 H2O  (system)
   Genes: YP_099157.1 or YP_099158.1
Subsystem: pyruvate to cytochrome bd oxidase electron transfer

1. pyruvate oxidase, EC 1.2.5.1
   pyruvate + UQ + H2O => acetate + CO2 + UQH2  (system)
   Genes: YP_100667.1
Subsystem: pyruvate to cytochrome bo oxidase electron transfer

1. L-glutamate:NADP+ oxidoreductase (transaminating);glutamate synthase, EC 1.4.1.13
   2-oxoglutarate + L-glutamine + NADPH + H+ => 2 L-glutamate + NADP+  (system)
   Genes: YP_098289.1
Subsystem: L-glutamate biosynthesis I

1. L-glutamate:NADP+ oxidoreductase (transaminating);glutamate synthase, EC 1.4.1.13
   2-oxoglutarate + L-glutamine + NADPH + H+ => 2 L-glutamate + NADP+  (system)
   Genes: YP_098289.1
Subsystem: L-glutamine degradation II

1. ATP synthase;H+-translocating V-ATPase;ATP hydrolase, EC 7.1.2.2
   ATP + H2O <=> ADP + H+ + phosphate  (system)
   Genes: YP_099452.1 or YP_099459.1 or YP_099460.1 or YP_100016.1
Subsystem: ATP biosynthesis

1. cob(II)alamin reductase
   2 CPD-20904 + Reduced-Flavoproteins => 2 CPD-20905 + Oxidized-Flavoproteins + 2 H+  (system)
   Genes: YP_099881.1
Subsystem: adenosylcobalamin salvage from cobalamin

1. cob(II)alamin reductase
   2 CPD-20904 + Reduced-Flavoproteins => 2 CPD-20905 + Oxidized-Flavoproteins + 2 H+  (system)
   Genes: YP_099881.1
Subsystem: cobalamin salvage (eukaryotic)

1. nicotinate-nucleotide--5-hydroxybenzimidazole phosphoribosyltransferase, EC 2.4.2.21
   5-hydroxybenzimidazole + beta-nicotinate D-ribonucleotide => 5-hydroxybenzimidazole ribotide phosphate + nicotinate + H+  (system)
   Genes: YP_099769.1
   Evidence: PMID 26246619
Subsystem: 5-hydroxybenzimidazolyl adenosylcobamide biosynthesis from adenosylcobinamide-GDP

1. asparagine synthetase;L-aspartate:L-glutamine amido-ligase (AMP-forming), EC 6.3.5.4
   ATP + L-glutamine + L-aspartate + H2O => AMP + L-asparagine + L-glutamate + diphosphate + H+  (system)
   Genes: YP_099923.1
Subsystem: L-asparagine biosynthesis I

1. NADPH-dependent methylglyoxal reductase;methylglyoxal reductase (NADPH-dependent), EC 1.1.1.283
   methylglyoxal + NADPH + H+ => (S)-lactaldehyde + NADP+  (system)
   Genes: YP_098823.1 or YP_099356.1 or YP_099358.1
Subsystem: methylglyoxal degradation IV

1. NADPH-dependent methylglyoxal reductase;methylglyoxal reductase (NADPH-dependent), EC 1.1.1.283
   methylglyoxal + NADPH + H+ => (S)-lactaldehyde + NADP+  (system)
   Genes: YP_098823.1 or YP_099356.1 or YP_099358.1
Subsystem: methylglyoxal degradation V

1. UDP-N-acetyl-alpha-D-glucosamine 6-dehydrogenase;UDP-N-acetylglucosamine 6-dehydrogenase, EC 1.1.1.136
   2 NAD+ + UDP-N-acetyl-alpha-D-glucosamine + H2O => 2 NADH + 3 H+ + UDP-N-acetyl-alpha-D-glucosaminouronate  (system)
   Genes: YP_098726.1
Subsystem: UDP-N-acetyl-alpha-D-galactosaminuronate biosynthesis

1. fumarate reductase, EC 1.3.5.4
   fumarate + MQH2 <=> Menaquinones + succinate  (system)
   Genes: YP_101823.1
2. NADH:menaquinone oxidoreductase (H+-transporting)
   Menaquinones + NADH + H+ => MQH2 + NAD+  (system)
   Genes: YP_098153.1
Subsystem: NADH to fumarate electron transfer

1. fumarate reductase, EC 1.3.5.4
   fumarate + MQH2 <=> Menaquinones + succinate  (system)
   Genes: YP_101823.1
Subsystem: glycerol-3-phosphate to fumarate electron transfer

1. fumarate reductase, EC 1.3.5.4
   fumarate + MQH2 <=> Menaquinones + succinate  (system)
   Genes: YP_101823.1
Subsystem: hydrogen to fumarate electron transfer

1. all-trans-retinol dehydrogenase (NADP);NADP-retinol dehydrogenase, EC 1.1.1.300
   all-trans-retinol + NADP+ <=> NADPH + H+ + all-trans-retinal  (system)
   Genes: YP_101026.1
Subsystem: retinol biosynthesis

1. all-trans-retinol dehydrogenase (NADP);NADP-retinol dehydrogenase, EC 1.1.1.300
   all-trans-retinol + NADP+ <=> NADPH + H+ + all-trans-retinal  (system)
   Genes: YP_101026.1
Subsystem: the visual cycle I (vertebrates)

1. Glc2Man9GlcNAc2 alpha-1,3-glucosidase, EC 3.2.1.207
   Glc2Man9GlcNAc2-proteins + H2O => alpha-D-glucopyranose + GlcMan9GlcNAc2-proteins  (system)
   Genes: YP_098428.1
2. Glc1Man9GlcNAc2 alpha-1,3-glucosidase, EC 3.2.1.207
   GlcMan9GlcNAc2-proteins + H2O => alpha-D-glucopyranose + Man9GlcNAc2-proteins  (system)
   Genes: YP_098428.1
Subsystem: protein N-glycosylation processing phase (plants and animals)

1. Glc2Man9GlcNAc2 alpha-1,3-glucosidase, EC 3.2.1.207
   Glc2Man9GlcNAc2-proteins + H2O => alpha-D-glucopyranose + GlcMan9GlcNAc2-proteins  (system)
   Genes: YP_098428.1
2. Glc1Man9GlcNAc2 alpha-1,3-glucosidase, EC 3.2.1.207
   GlcMan9GlcNAc2-proteins + H2O => alpha-D-glucopyranose + Man9GlcNAc2-proteins  (system)
   Genes: YP_098428.1
Subsystem: protein N-glycosylation processing phase (yeast)

1. phenylacetate-CoA ligase;phenylacetyl-CoA ligase, EC 6.2.1.30
   ATP + CoA + phenylacetate => AMP + phenylacetyl-CoA + diphosphate  (system)
   Genes: YP_098974.1 or YP_099903.1
Subsystem: L-phenylalanine degradation IV (mammalian, via side chain)

1. phenylacetate-CoA ligase;phenylacetyl-CoA ligase, EC 6.2.1.30
   ATP + CoA + phenylacetate => AMP + phenylacetyl-CoA + diphosphate  (system)
   Genes: YP_098974.1 or YP_099903.1
Subsystem: penicillin G and penicillin V biosynthesis

1. phenylacetate-CoA ligase;phenylacetyl-CoA ligase, EC 6.2.1.30
   ATP + CoA + phenylacetate => AMP + phenylacetyl-CoA + diphosphate  (system)
   Genes: YP_098974.1 or YP_099903.1
Subsystem: phenylacetate degradation I (aerobic)

1. phenylacetate-CoA ligase;phenylacetyl-CoA ligase, EC 6.2.1.30
   ATP + CoA + phenylacetate => AMP + phenylacetyl-CoA + diphosphate  (system)
   Genes: YP_098974.1 or YP_099903.1
Subsystem: phenylacetate degradation II (anaerobic)

1. NADH:menaquinone oxidoreductase (H+-transporting)
   Menaquinones + NADH + H+ => MQH2 + NAD+  (system)
   Genes: YP_098153.1
Subsystem: NADH to dimethyl sulfoxide electron transfer

1. NADH:menaquinone oxidoreductase (H+-transporting)
   Menaquinones + NADH + H+ => MQH2 + NAD+  (system)
   Genes: YP_098153.1
Subsystem: NADH to trimethylamine N-oxide electron transfer

1. NADH:menaquinone oxidoreductase (H+-transporting)
   Menaquinones + NADH + H+ => MQH2 + NAD+  (system)
   Genes: YP_098153.1
Subsystem: nitrate reduction VIII (dissimilatory)

1. acetyl donor transporter
   =>
   Genes: YP_100556.1 or YP_101412.1
Subsystem: alginate biosynthesis II (bacterial)

1. polyprenyl-phosphate beta-D-mannosyltransferase
   trans,octacis-decaprenyl phosphate + GDP-alpha-D-mannose => trans,octacis-decaprenylphospho-beta-D-mannose + GDP  (system)
   Genes: YP_100407.1
Subsystem: phosphatidylinositol mannoside biosynthesis

1. 3-dehydro-4-phospho-D-erythronate decarboxylase, EC 4.1.1.104
   3-dehydro-4-phospho-D-erythronate + H+ => CO2 + glycerone phosphate  (system)
   Genes: YP_097538.1
Subsystem: D-erythronate degradation I

1. 3-dehydro-4-phospho-D-erythronate decarboxylase, EC 4.1.1.104
   3-dehydro-4-phospho-D-erythronate + H+ => CO2 + glycerone phosphate  (system)
   Genes: YP_097538.1
Subsystem: D-erythronate degradation II

1. 3-dehydro-4-phospho-D-threonate decarboxylase, EC 4.1.1.104
   3-dehydro-4-phospho-L-erythronate + H+ => CO2 + glycerone phosphate  (system)
   Genes: YP_097538.1
Subsystem: D-threonate degradation

1. 3-dehydro-4-phospho-D-threonate decarboxylase, EC 4.1.1.104
   3-dehydro-4-phospho-L-erythronate + H+ => CO2 + glycerone phosphate  (system)
   Genes: YP_097538.1
Subsystem: L-threonate degradation

1. menaquinone C8-methyltransferase
   Menaquinones + Reduced-flavodoxins + 2 S-Adenosyl-L-methionine => 8-Methylmenaquinones + S-adenosyl-L-homocysteine + 5'-deoxyadenosine + L-methionine + Oxidized-flavodoxins + 2 H+  (system)
   Genes: YP_099162.1
Subsystem: 8-methylmenaquinone biosynthesis

1. cytochrome bd-II terminal oxidase;cytochrome bd-I ubiquinol oxidase
   oxygen + 2 UQH2 => 2 UQ + 2 H2O  (system)
   Genes: YP_099157.1 or YP_099158.1
Subsystem: succinate to cytochrome bd oxidase electron transfer